One subsystem of AGORA2 Salmonella enterica subsp enterica serovar Montevideo str 609460, a genome-scale metabolic model of Salmonella enterica subsp enterica serovar Montevideo str 609460, version 2.01: 5 reactions and 7 genes.

1. Dimethylallyltranstransferase, EC 2.5.1.1
   Dimethylallyl diphosphate + Isopentenyl diphosphate → Geranyl diphosphate + Diphosphate  (cytosol)
   Genes: (SEEM460_RS27790 or WP_001047354.1) and unknown gene and (SEEM460_RS29880 or WP_000348074.1) and unknown gene

2. Geranyltranstransferase, EC 2.5.1.10
   Geranyl diphosphate + Isopentenyl diphosphate → Farnesyl diphosphate + Diphosphate  (cytosol)
   Genes: ((WP_000348074.1 or SEEM460_RS29880) and unknown genes and (WP_001047354.1 or SEEM460_RS27790)) or (SEEM460_RS29880 or WP_000348074.1)

3. Farnesyltranstransferase, EC 2.5.1.29
   Farnesyl diphosphate + Isopentenyl diphosphate → 2-trans,6-trans,10-trans-geranylgeranyl diphosphate(3-) + Diphosphate  (cytosol)
   Genes: SEEM460_RS27790 or WP_001047354.1

4. Farnesyltranstransferase (Trans, Trans, Cis-Geranylgeranyl Diphosphate-Generating), EC 2.5.1.-
   Farnesyl diphosphate + Isopentenyl diphosphate → Diphosphate + trans,trans,cis-Geranylgeranyl diphosphate  (cytosol)
   Genes: SEEM460_RS43955

5. Squalene epoxidase (nad[c])
   H+ + NADH + O2 + squalene → (S)-2,3-epoxysqualene + H2O + NAD+  (cytosol)
   Genes: WP_000826816.1 or WP_000122628.1

Genes: SEEM460_RS27790, WP_001047354.1, SEEM460_RS29880, WP_000348074.1, SEEM460_RS43955, WP_000826816.1, WP_000122628.1

Subsystem: Cholesterol metabolism